filtered-Reactions.tbl (DriesClose/Validation-PaRMMoSaHN): testosterone and androsterone degradation to androstendione
Organism: an organism or community that the file does not name
6 reactions and 1 gene.

1. Androsterone:NAD+ oxidoreductase, EC 1.1.1.213
   NAD + Androsterone ⇌ H+ + NADH + Androstanedione  (cytosol)
   Genes: EABAIN_01540
   KEGG R02476; MetaNetX MNXR107533

2. Androsterone:NADP+ oxidoreductase, EC 1.1.1.213
   NADP + Androsterone ⇌ H+ + NADPH + Androstanedione  (cytosol)
   Genes: EABAIN_01540
   KEGG R02477; MetaNetX MNXR107534

3. 3alpha,7alpha-Dihydroxy-5beta-cholestane:NAD+ oxidoreductase (B-specific), EC 1.1.1.213
   NAD + 5beta-Cholestane-3alpha,7alpha-diol ⇌ H+ + NADH + 7alpha-Hydroxy-5beta-cholestan-3-one  (cytosol)
   Genes: EABAIN_01540
   KEGG R04818; MetaNetX MNXR109139

4. 3alpha,7alpha-Dihydroxy-5beta-cholestane:NADP+ oxidoreductase (B-specific), EC 1.1.1.213
   NADP + 5beta-Cholestane-3alpha,7alpha-diol ⇌ H+ + NADPH + 7alpha-Hydroxy-5beta-cholestan-3-one  (cytosol)
   Genes: EABAIN_01540
   KEGG R04819; MetaNetX MNXR109140

5. 3alpha,7alpha,12alpha-Trihydroxy-5beta-cholestane:NAD+ oxidoreductase (B-specific), EC 1.1.1.213
   NAD + 3alpha,7alpha,12alpha-Trihydroxycoprostane ⇌ H+ + NADH + 7alpha,12alpha-Dihydroxy-5beta-cholestan-3-one  (cytosol)
   Genes: EABAIN_01540
   KEGG R04824; MetaNetX MNXR109142

6. 3alpha,7alpha,12alpha-Trihydroxy-5beta-cholestane:NADP+ oxidoreductase (B-specific), EC 1.1.1.213
   NADP + 3alpha,7alpha,12alpha-Trihydroxycoprostane ⇌ H+ + NADPH + 7alpha,12alpha-Dihydroxy-5beta-cholestan-3-one  (cytosol)
   Genes: EABAIN_01540
   KEGG R04825; MetaNetX MNXR109143